AGORA2 Acinetobacter baumannii ZWS1219: CoA synthesis
Organism: Acinetobacter baumannii ZWS1219
11 reactions and 8 genes.

- apoprotein + CoA -> acyl carrier protein + H+ + adenosine 3,5-bismonophosphate(4-) in the cytosol. acyl-carrier protein synthase (EC 2.7.8.7), no gene assigned.
- 3-methyl-2-oxobutanoate + H2O + 5,10-Methylenetetrahydrofolate -> 2-Dehydropantoate + 5,6,7,8-Tetrahydrofolate in the cytosol. 3-methyl-2-oxobutanoate hydroxymethyltransferase (EC 2.1.2.11), encoded by 1224141.3.645.peg.
- 2-Dehydropantoate + H+ + NADPH <-> NADP+ + (R)-Pantoate in the cytosol. 2 dehydropantoate 2 reductase (EC 1.1.1.169), encoded by B837_RS22335.
- beta-alanine + ATP + (R)-Pantoate -> AMP + H+ + (R)-Pantothenate + Diphosphate in the cytosol. pantothenate synthase (EC 6.3.2.1), encoded by 1224141.3.646.peg.
- ATP + (R)-Pantothenate -> D-4-Phosphopantothenate + ADP + H+ in the cytosol. Pantothenate Kinase (EC 2.7.1.33), encoded by 1224141.3.810_9.peg.
- D-4-Phosphopantothenate + ATP + L-cysteine -> N-((R)-4-Phosphopantothenoyl)-L-cysteine + AMP + H+ + Diphosphate in the cytosol. Phosphopantothenate-Cysteine Ligase (EC 6.3.2.-, 6.3.2.5), encoded by B837_RS34515.
- N-((R)-4-Phosphopantothenoyl)-L-cysteine + H+ -> CO2 + Pantetheine 4-phosphate in the cytosol. Phosphopantothenoylcysteine Decarboxylase (EC 4.1.1.36), encoded by 1224141.3.3071.peg.
- ATP + H+ + Pantetheine 4-phosphate -> Dephospho-CoA + Diphosphate in the cytosol. Phosphopantetheine Adenylyltransferase (Ec 2.7.7.3), encoded by 1224141.3.856_15.peg.
- ATP + Dephospho-CoA -> ADP + CoA + H+ in the cytosol. Dephospho Coenzyme A Kinase (EC 2.7.1.24), encoded by 1224141.3.394_12.peg.
- ATP + pantetheine <-> ADP + H+ + Pantetheine 4-phosphate in the cytosol. ATP:Pantothenate 4-Phosphotransferase (EC 2.7.1.33), encoded by 1224141.3.810_9.peg.
- D-4-Phosphopantothenate + CTP + L-cysteine -> N-((R)-4-Phosphopantothenoyl)-L-cysteine + CMP + H+ + Diphosphate in the cytosol. (R)-4-Phosphopantothenate:L-Cysteine Ligase Ec:6.3.2.5, encoded by 1224141.3.3071.peg.